Butanoate metabolism in Acinetobacter baumannii (strain 1656-2)
Subsystem of Path2Models BMID000000141895, a genome-scale metabolic model of Acinetobacter baumannii (strain 1656-2). It holds 22 reactions and 39 genes.
The model assigns no subsystems; reactions are grouped by the KEGG pathway of their KEGG reaction, so a group may be only a fragment of its pathway. Arrows are two-way because the pipeline did not curate directions.

reaction | equation | compartment | EC | gene rule | PMID
MNXR54960_i: Butanoyl-CoA:oxygen 2-oxidoreductase | H(+) + crotonoyl-CoA(4-) + FADH2 ⇌ H(+) + butanoyl-CoA + FAD | intracellular | 1.3.3.6, 1.3.8.1, 1.3.8.7, 1.3.99.-, 1.3.99.2, 1.3.99.3 | ABK1_1156 | -
MNXR410_i: Butanoyl-CoA:(acceptor) 2,3-oxidoreductase | H(+) + NADH(2-) + crotonoyl-CoA(4-) ⇌ butanoyl-CoA + NAD(+) | intracellular | 1.3.1.44, 1.3.8.1, 1.3.99.2 | ABK1_1156 | -
MNXR2899_i: (S)-3-Hydroxybutanoyl-CoA:NAD+ oxidoreductase | H(+) + NADH(2-) + acetoacetyl-CoA(4-) ⇌ (S)-3-hydroxybutanoyl-CoA(4-) + NAD(+) | intracellular | 1.1.1.157, 1.1.1.211, 1.1.1.35 | ABK1_0349 or ABK1_3154 or ABK1_1791 or ABK1_1840 | -
MNXR1863_i: (S)-3-Hydroxybutanoyl-CoA hydro-lyase | H2O + crotonoyl-CoA(4-) ⇌ (S)-3-hydroxybutanoyl-CoA(4-) | intracellular | 4.2.1.-, 4.2.1.116, 4.2.1.17, 4.2.1.55 | ABK1_0139 or ABK1_0349 or ABK1_1789 or ABK1_3154 | -
MNXR6494_i: (S)-3-Hydroxybutanoyl-CoA 3-epimerase | (R)-3-hydroxybutanoyl-CoA(4-) ⇌ (S)-3-hydroxybutanoyl-CoA(4-) | intracellular | 5.1.2.3 | ABK1_0349 or ABK1_3154 | -
MNXR5688_i: (S)-3-Hydroxybutanoyl-CoA:NADP+ oxidoreductase | H(+) + acetoacetyl-CoA(4-) + NADPH ⇌ (S)-3-hydroxybutanoyl-CoA(4-) + NADP(+) | intracellular | 1.1.1.157, 1.1.1.35 | ABK1_1791 or ABK1_1840 or ABK1_0349 or ABK1_3154 | -
MNXR4910_i: Succinate-semialdehyde:NADP+ oxidoreductase | 2 H(+) + succinate(2-) + NADPH ⇌ 4-oxobutanoate + H2O + NADP(+) | intracellular | 1.2.1.16, 1.2.1.79 | ABK1_0844 or ABK1_1816 or ABK1_3526 | -
MNXR4909_i: Succinate-semialdehyde:NAD+ oxidoreductase | 2 H(+) + NADH(2-) + succinate(2-) ⇌ 4-oxobutanoate + H2O + NAD(+) | intracellular | 1.2.1.16, 1.2.1.24 | ABK1_0844 or ABK1_1816 or ABK1_3526 | -
MNXR943_i: (R)-3-Hydroxybutanoate:NAD+ oxidoreductase | (R)-3-hydroxybutanoate + NAD(+) ⇌ H(+) + NADH(2-) + acetoacetate | intracellular | 1.1.1.30 | ABK1_2233 | -
MNXR2984_i: (S)-3-hydroxy-3-methylglutaryl-CoA acetoacetate-lyase (acetyl-CoA-forming) | acetoacetate + acetyl-CoA(4-) ⇌ (3S)-3-hydroxy-3-methylglutaryl-CoA(5-) | intracellular | 4.1.3.4 | ABK1_1854 | -
MNXR3946_i: succinyl-CoA:acetoacetate CoA-transferase | acetoacetate + succinyl-CoA(5-) ⇌ acetoacetyl-CoA(4-) + succinate(2-) | intracellular | 2.8.3.5 | ABK1_2228 or ABK1_2229 | -
MNXR341_i: Acetyl-CoA:acetyl-CoA C-acetyltransferase | CoA + acetoacetyl-CoA(4-) ⇌ 2 acetyl-CoA(4-) | intracellular | 2.3.1.16, 2.3.1.9 | ABK1_1479 or ABK1_1839 or ABK1_2226 or ABK1_3143 or ABK1_3153 | -
MNXR4175_i: Acetyl-CoA:formate C-acetyltransferase | CoA + pyruvate ⇌ acetyl-CoA(4-) + formate | intracellular | 1.97.1.4, 2.3.1.54 | ABK1_2194 or ABK1_2195 or ABK1_2196 or ABK1_2197 or ABK1_3007 or ABK1_3237 or ABK1_3575 or ABK1_3576 | -
MNXR56605_i: pyruvate:ferredoxin 2-oxidoreductase (CoA-acetylating) | H(+) + CO(2) + reduced ferredoxin + acetyl-CoA(4-) ⇌ CoA + oxidized ferredoxin + pyruvate | intracellular | 1.2.7.-, 1.2.7.1 | ABK1_2194 or ABK1_2195 or ABK1_2196 or ABK1_2197 or ABK1_3007 or ABK1_3237 or ABK1_3575 or ABK1_3576 | -
MNXR392_i: pyruvate:pyruvate acetaldehydetransferase (decarboxylating) | H(+) + 2 pyruvate ⇌ CO(2) + 2-acetyllactate | intracellular | 2.2.1.6, 4.1.3.18 | ABK1_0585 or ABK1_0586 or ABK1_0943 | -
MNXR3382_i: (R)-Malate:NAD+ oxidoreductase (decarboxylating) | (R)-malate(2-) + NAD(+) ⇌ NADH(2-) + CO(2) + pyruvate | intracellular | 1.1.1.83 | ABK1_0840 | -
MNXR5668_i: (R,R)-Butane-2,3-diol:NAD+ oxidoreductase | H(+) + NADH(2-) + (R)-acetoin ⇌ (R,R)-butane-2,3-diol + NAD(+) | intracellular | 1.1.1.4 | ABK1_2198 or ABK1_2199 | -
MNXR9072_i: (R)-Acetoin:NAD+ oxidoreductase | H(+) + NADH(2-) + butane-2,3-dione ⇌ (R)-acetoin + NAD(+) | intracellular | 1.1.1.303, 1.1.1.4, 1.1.1.5 | ABK1_2198 or ABK1_2199 | -
MNXR22781_i: 4-aminobutyrate transaminase (pyruvate dependent) | 4-oxobutanoate + L-alanine zwitterion ⇌ 4-aminobutanoate + pyruvate | intracellular | 2.6.1.-, 2.6.1.96 | ABK1_3527 | -
MNXR30569_i: 4-aminobutanoate:2-oxoglutarate aminotransferase | 4-oxobutanoate + L-glutamate ⇌ 4-aminobutanoate + 2-oxoglutarate | intracellular | 2.6.1.19 | ABK1_3527 | -
MNXR35686_i: Succinate:ubiquinone oxidoreductase | succinate(2-) + Ubiquinone ⇌ Ubiquinol + fumarate(2-) | intracellular | 1.3.5.1 | ABK1_3010 or ABK1_3011 or ABK1_3012 or ABK1_3013 | -
MNXR36007_i: R04254 | CoA + poly(3-hydroxybutyrate) ⇌ (R)-3-hydroxybutanoyl-CoA(4-) | intracellular | 2.3.1.- | ABK1_1262 | -